# 2-Acyl-sn-glycero-3-phosphoglycerol (n-C12:0) metabolism (SMP0677941)

Organism: Haemophilus influenzae
Category: Metabolite Pathway / Metabolic
Propagated by homology from SMP0653530

## Summary
The metabolism of 1-Acyl-sn-glycero-3-phosphoethanolamine compounds represents a tightly coordinated sequence of biosynthetic and degradative processes that connect lipid metabolism with central carbon pathways such as glycolysis. The pathway typically begins with the formation of glycerol 3-phosphate, generated through the NADPH-dependent reduction of dihydroxyacetone phosphate (DHAP) by glycerol-3-phosphate dehydrogenase, linking the lipid pathway to glycolytic intermediates. This glycerol 3-phosphate then serves as a foundational scaffold for phospholipid biosynthesis. In the first acylation step, glycerol-3-phosphate acyltransferase transfers an acyl group from a corresponding acyl-CoA (such as lauroyl-, myristoyl-, or palmitoyl-CoA) to the sn-1 position, producing a lysophosphatidic acid (LysoPA) species. A second acyl chain, typically unsaturated, is added at the sn-2 position by 1-acylglycerol-3-phosphate O-acyltransferase, forming a fully acylated phosphatidic acid (PA). This PA is then activated by CDP-diglyceride synthetase using cytidine triphosphate (CTP) to yield CDP-diacylglycerol (CDP-DG), a key intermediate in the biosynthesis of phospholipids. Through the action of phosphatidylserine synthase, L-serine is incorporated to form phosphatidylserine (PS), which is subsequently decarboxylated by phosphatidylserine decarboxylase to produce phosphatidylethanolamine (PE). This PE can then undergo N-acylation of its ethanolamine headgroup, catalyzed by phospholipase A1, which transfers an additional acyl group (often saturated) from an acyl-CoA to form 1-Acyl-sn-glycero-3-phosphoethanolamine (N-acyl-PE). At this point, the N-acyl-PE molecule may function as a membrane-associated signaling or structural lipid. However, it can also be routed back into central metabolism. Glycerophosphoryl diester phosphodiesterase hydrolyzes the compound to yield 1-acyl-sn-glycerol 3-phosphate, ethanolamine, and a proton. The liberated ethanolamine is further catabolized by ethanolamine ammonia-lyase, which converts it into acetaldehyde and ammonia. Acetaldehyde is then oxidized by acetaldehyde dehydrogenase in the presence of NAD⁺ and Coenzyme A to form acetyl-CoA, a core metabolic intermediate that feeds directly into the TCA cycle or glycolysis via the acetyl-CoA.